One subsystem of platelet (rlecover007/CHEME7700_FinalProject), a genome-scale metabolic model of Homo sapiens: 16 reactions and 4 genes.

reaction | equation | compartment | EC | gene rule | PMID
fatty acyl-CoA desaturase (n-C18:1CoA -> n-C18:2CoA) | H+ + NADH + O2 + Octadecenoyl-CoA (n-C18:1CoA) -> 2 H2O + linoelaidyl coenzyme A + NAD+ | cytoplasm | - | FADS2 | -
fatty acyl-CoA desaturase (n-C18:2CoA -> n-C18:3CoA) | H+ + linoleic coenzyme A + NADH + O2 -> 2 H2O + gamma-linolenoyl-CoA + NAD+ | cytoplasm | - | FADS2 | -
fatty-acyl-CoA elongation (n-C18:3CoA) | 5 H+ + gamma-linolenoyl-CoA + Malonyl-CoA + 4 NADPH + O2 -> CO2 + CoA + dihomo-gamma-linolenyl coenzyme A + 3 H2O + 4 NADP+ | cytoplasm | - | ELOVL4 | -
fatty acyl-CoA desaturase (n-C22:4CoA -> n-C22:5CoA) | adrenyl coenzyme A + H+ + NADH + O2 -> docosa-4,7,10,13,16-pentaenoyl coenzyme A + 2 H2O + NAD+ | peroxisome | - | - | -
fatty acyl-CoA synthase (n-C8:0CoA), lumped reaction | Acetyl-CoA + 9 H+ + 3 Malonyl-CoA + 6 NADPH -> 3 CO2 + 3 CoA + 3 H2O + 6 NADP+ + Octanoyl-CoA (n-C8:0CoA) | cytoplasm | 2.3.1.86 | FASN | -
fatty acyl-CoA synthase (n-C10:0CoA) | 3 H+ + Malonyl-CoA + 2 NADPH + Octanoyl-CoA (n-C8:0CoA) -> CO2 + CoA + Decanoyl-CoA (n-C10:0CoA) + H2O + 2 NADP+ | cytoplasm | 2.3.1.86 | FASN | -
fatty-acyl-CoA synthase (n-C12:0CoA) | Decanoyl-CoA (n-C10:0CoA) + 3 H+ + Malonyl-CoA + 2 NADPH -> CO2 + CoA + Dodecanoyl-CoA (n-C12:0CoA) + H2O + 2 NADP+ | cytoplasm | 2.3.1.86 | FASN | -
fatty-acyl-CoA synthase (n-C14:0CoA) | Dodecanoyl-CoA (n-C12:0CoA) + 3 H+ + Malonyl-CoA + 2 NADPH -> CO2 + CoA + H2O + 2 NADP+ + Tetradecanoyl-CoA (n-C14:0CoA) | cytoplasm | 2.3.1.86 | FASN | -
fatty-acyl-CoA synthase (n-C16:0CoA) | 3 H+ + Malonyl-CoA + 2 NADPH + Tetradecanoyl-CoA (n-C14:0CoA) -> CO2 + CoA + H2O + 2 NADP+ + Palmitoyl-CoA (n-C16:0CoA) | cytoplasm | 2.3.1.86 | FASN | -
palmitoyl-CoA desaturase (n-C16:0CoA -> n-C16:1CoA) | H+ + NADH + O2 + Palmitoyl-CoA (n-C16:0CoA) -> 2 H2O + Hexadecenoyl-CoA (n-C16:1CoA) + NAD+ | cytoplasm | - | SCD | -
fatty-acyl-CoA synthase (n-C18:0CoA) | 3 H+ + Malonyl-CoA + 2 NADPH + Palmitoyl-CoA (n-C16:0CoA) -> CO2 + CoA + H2O + 2 NADP+ + Stearoyl-CoA (n-C18:0CoA) | cytoplasm | 2.3.1.86 | FASN | -
stearoyl-CoA desaturase (n-C18:0CoA -> n-C18:1CoA) | H+ + NADH + O2 + Stearoyl-CoA (n-C18:0CoA) -> 2 H2O + NAD+ + vaccenyl coenzyme A | cytoplasm | - | SCD | -
fatty acyl-CoA desaturase (n-C18:1CoA -> n-C18:2CoA) | H+ + NADH + O2 + vaccenyl coenzyme A -> 2 H2O + linoelaidyl coenzyme A + NAD+ | cytoplasm | - | FADS2 | -
stearoyl-CoA desaturase (n-C18:0CoA -> n-C18:1CoA) | H+ + NADH + O2 + Stearoyl-CoA (n-C18:0CoA) -> 2 H2O + NAD+ + trans-Octadec-2-enoyl-CoA | cytoplasm | - | SCD | -
fatty acyl-CoA desaturase (n-C18:1CoA -> n-C18:2CoA) | H+ + NADH + O2 + trans-Octadec-2-enoyl-CoA -> 2 H2O + linoelaidyl coenzyme A + NAD+ | cytoplasm | - | FADS2 | -
b-ketoacyl synthetase (palmitate, n-C16:0) | Acetyl-CoA + 20 H+ + 7 Malonyl-CoA + 14 NADPH -> 7 CO2 + 8 CoA + 6 H2O + Hexadecanoate (n-C16:0) + 14 NADP+ | cytoplasm | 2.3.1.41, 2.3.1.85 | FASN | -

Subsystem: Fatty acid elongation